Model Exported from COBRA Toolbox (hongzhonglu/yeast_GEM_multi_omics_analysis): Transport [erm, gm]
Organism: Saccharomyces cerevisiae S288C
24 reactions.

1. diglyceride (1-16:0, 2-16:1) transport, ER membrane-Golgi membrane
   diglyceride (1-16:0, 2-16:1) (s_2967) <=> diglyceride (1-16:0, 2-16:1) (s_2996)  (cytoplasm)

2. diglyceride (1-16:1, 2-16:1) transport, ER membrane-Golgi membrane
   diglyceride (1-16:1, 2-16:1) (s_2969) <=> diglyceride (1-16:1, 2-16:1) (s_3000)  (cytoplasm)

3. diglyceride (1-18:0, 2-16:1) transport, ER membrane-Golgi membrane
   diglyceride (1-18:0, 2-16:1) (s_2971) <=> diglyceride (1-18:0, 2-16:1) (s_3004)  (cytoplasm)

4. diglyceride (1-18:1, 2-16:1) transport, ER membrane-Golgi membrane
   diglyceride (1-18:1, 2-16:1) (s_2973) <=> diglyceride (1-18:1, 2-16:1) (s_3008)  (cytoplasm)

5. diglyceride (1-16:0, 2-18:1) transport, ER membrane-Golgi membrane
   diglyceride (1-16:0, 2-18:1) (s_2968) <=> diglyceride (1-16:0, 2-18:1) (s_2998)  (cytoplasm)

6. diglyceride (1-16:1, 2-18:1) transport, ER membrane-Golgi membrane
   diglyceride (1-16:1, 2-18:1) (s_2970) <=> diglyceride (1-16:1, 2-18:1) (s_3002)  (cytoplasm)

7. diglyceride (1-18:0, 2-18:1) transport, ER membrane-Golgi membrane
   diglyceride (1-18:0, 2-18:1) (s_2972) <=> diglyceride (1-18:0, 2-18:1) (s_3006)  (cytoplasm)

8. diglyceride (1-18:1, 2-18:1) transport, ER membrane-Golgi membrane
   diglyceride (1-18:1, 2-18:1) (s_2974) <=> diglyceride (1-18:1, 2-18:1) (s_3010)  (cytoplasm)

9. phosphatidate (1-16:0, 2-16:1) transport, ER membrane-Golgi membrane
   phosphatidate (1-16:0, 2-16:1) (s_2954) <=> phosphatidate (1-16:0, 2-16:1) (s_2993)  (cytoplasm)

10. phosphatidate (1-16:1, 2-16:1) transport, ER membrane-Golgi membrane
   phosphatidate (1-16:1, 2-16:1) (s_2956) <=> phosphatidate (1-16:1, 2-16:1) (s_2999)  (cytoplasm)

11. phosphatidate (1-18:0, 2-16:1) transport, ER membrane-Golgi membrane
   phosphatidate (1-18:0, 2-16:1) (s_2958) <=> phosphatidate (1-18:0, 2-16:1) (s_3003)  (cytoplasm)

12. phosphatidate (1-18:1, 2-16:1) transport, ER membrane-Golgi membrane
   phosphatidate (1-18:1, 2-16:1) (s_2960) <=> phosphatidate (1-18:1, 2-16:1) (s_3007)  (cytoplasm)

13. phosphatidate (1-16:0, 2-18:1) transport, ER membrane-Golgi membrane
   phosphatidate (1-16:0, 2-18:1) (s_2955) <=> phosphatidate (1-16:0, 2-18:1) (s_2997)  (cytoplasm)

14. phosphatidate (1-16:1, 2-18:1) transport, ER membrane-Golgi membrane
   phosphatidate (1-16:1, 2-18:1) (s_2957) <=> phosphatidate (1-16:1, 2-18:1) (s_3001)  (cytoplasm)

15. phosphatidate (1-18:0, 2-18:1) transport, ER membrane-Golgi membrane
   phosphatidate (1-18:0, 2-18:1) (s_2959) <=> phosphatidate (1-18:0, 2-18:1) (s_3005)  (cytoplasm)

16. phosphatidate (1-18:1, 2-18:1) transport, ER membrane-Golgi membrane
   phosphatidate (1-18:1, 2-18:1) (s_2961) <=> phosphatidate (1-18:1, 2-18:1) (s_3009)  (cytoplasm)

17. 1-phosphatidyl-1D-myo-inositol (1-16:0, 2-16:1) transport, ER membrane-Golgi membrane
   1-phosphatidyl-1D-myo-inositol (1-16:0, 2-16:1) (s_3118) <=> 1-phosphatidyl-1D-myo-inositol (1-16:0, 2-16:1) (s_3358)  (cytoplasm)

18. 1-phosphatidyl-1D-myo-inositol (1-16:1, 2-16:1) transport, ER membrane-Golgi membrane
   1-phosphatidyl-1D-myo-inositol (1-16:1, 2-16:1) (s_3119) <=> 1-phosphatidyl-1D-myo-inositol (1-16:1, 2-16:1) (s_3362)  (cytoplasm)

19. 1-phosphatidyl-1D-myo-inositol (1-18:0, 2-16:1) transport, ER membrane-Golgi membrane
   1-phosphatidyl-1D-myo-inositol (1-18:0, 2-16:1) (s_3120) <=> 1-phosphatidyl-1D-myo-inositol (1-18:0, 2-16:1) (s_3364)  (cytoplasm)

20. 1-phosphatidyl-1D-myo-inositol (1-18:1, 2-16:1) transport, ER membrane-Golgi membrane
   1-phosphatidyl-1D-myo-inositol (1-18:1, 2-16:1) (s_3121) <=> 1-phosphatidyl-1D-myo-inositol (1-18:1, 2-16:1) (s_3366)  (cytoplasm)

21. 1-phosphatidyl-1D-myo-inositol (1-16:0, 2-18:1) transport, ER membrane-Golgi membrane
   1-phosphatidyl-1D-myo-inositol (1-16:0, 2-18:1) (s_3122) <=> 1-phosphatidyl-1D-myo-inositol (1-16:0, 2-18:1) (s_3368)  (cytoplasm)

22. 1-phosphatidyl-1D-myo-inositol (1-16:1, 2-18:1) transport, ER membrane-Golgi membrane
   1-phosphatidyl-1D-myo-inositol (1-16:1, 2-18:1) (s_3123) <=> 1-phosphatidyl-1D-myo-inositol (1-16:1, 2-18:1) (s_3370)  (cytoplasm)

23. 1-phosphatidyl-1D-myo-inositol (1-18:0, 2-18:1) transport, ER membrane-Golgi membrane
   1-phosphatidyl-1D-myo-inositol (1-18:0, 2-18:1) (s_3124) <=> 1-phosphatidyl-1D-myo-inositol (1-18:0, 2-18:1) (s_3372)  (cytoplasm)

24. 1-phosphatidyl-1D-myo-inositol (1-18:1, 2-18:1) transport, ER membrane-Golgi membrane
   1-phosphatidyl-1D-myo-inositol (1-18:1, 2-18:1) (s_3125) <=> 1-phosphatidyl-1D-myo-inositol (1-18:1, 2-18:1) (s_3374)  (cytoplasm)